A KEGG organism pathway
Organism: Campylobacter jejuni subsp. jejuni 00-6200 (Prokaryotes > Bacteria > Campylobacterota > Campylobacter)
The steps and any description are KEGG's general ones. This genome's genes are matched to them by orthology.

## Genes
fliE (PJ18_02615): flagellar hook-basal body protein FliE [K02408]
PJ18_01525: flagellar M-ring protein FliF [K02409]
PJ18_01530: flagellar motor switch protein FliG [K02410]
PJ18_01535: flagellar assembly protein FliH [K02411]
PJ18_01010: ATP synthase [K02412; EC 7.4.2.8]
PJ18_00230: flagellar hook-length control protein [K02414]
PJ18_07195: flagellar basal body protein FliL [K02415]
PJ18_00315: flagellar motor switch protein FliM [K02416]
PJ18_00310: flagellar motor switch protein FliY [K02417]
PJ18_01705: flagellar motor switch protein FliN [K02417]
PJ18_04040: flagellar biosynthesis protein flip [K02419]
PJ18_08500: flagellar biosynthesis protein FliQ [K02420]
PJ18_05825: flagellar biosynthesis protein FliR [K02421]
flhA (PJ18_04325): flagellar biosynthesis protein FlhA [K02400]
PJ18_01610: flagellar biosynthesis protein FlhB [K02401]
PJ18_03790: flagellar basal body P-ring biosynthesis protein FlgA [K02386]
PJ18_02625: flagellar basal body rod protein FlgB [K02387]
PJ18_02620: flagellar basal body rod protein FlgC [K02388]
flgD (PJ18_00235): flagellar basal body rod modification protein [K02389]
PJ18_00240: flagellar hook protein [K02390]
PJ18_08760: flagellar hook protein FlgE [K02390]
PJ18_03445: flagellar basal body rod protein FlgG [K02391]
flgG (PJ18_03450): flagellar basal body rod protein FlgG [K02392]
PJ18_03395: flagellar L-ring protein FlgH [K02393]
PJ18_07435: flagellar P-ring protein FlgI [K02394]
PJ18_07440: hypothetical protein [K02395]
PJ18_07455: flagellar hook protein FlgK [K02396]
PJ18_04345: lagellar hook-associated protein FlgL [K02397]
PJ18_05080: lipoprotein required for motility [K09860]
PJ18_05075: hypothetical protein [K24346]
PJ18_03560: flagellin [K02406]
PJ18_06870: flagellin [K02406]
PJ18_06875: flagellin [K02406]
PJ18_02725: flagellar capping protein [K02407]
PJ18_02730: flagellar biosynthesis protein FliS [K02422]
PJ18_01620: flagellar motor protein MotA [K02556]
PJ18_01615: flagellar motor protein MotB [K02557]
PJ18_04950: RNA polymerase sigma factor RpoD [K03086]
PJ18_03325: RNA polymerase sigma54 factor [K03092]
PJ18_00320: RNA polymerase sigma 70 [K02405]

Name of this pathway: Flagellar assembly - Campylobacter jejuni subsp. jejuni 00-6200
KEGG pathway cjw02040
Class: Cellular Processes > Cell motility
